UDP-alpha-D-galactose biosynthesis in Diaphorobacter nitroreducens
Subsystem of Diaphorobacter-nitroreducens (paromita98/RECONSTRUCTION-OF-GENOME-SCALE-METABOLIC-MODEL), a genome-scale metabolic model of Diaphorobacter nitroreducens. It holds 3 reactions and 1 gene.

1. UDPglucose 4-epimerase, EC 5.1.3.2
   UDP-glucose <-> UDP-galactose  (cytosol)
   Genes: NZ_CP016278_1_2403929_2402934

2. UDP-N-acetyl-D-glucosamine 4-epimerase, EC 5.1.3.2
   UDP-N-acetylglucosamine <-> UDP-N-acetyl-D-galactosamine  (cytosol)
   Genes: NZ_CP016278_1_2403929_2402934

3. dTDPglucose 4-epimerase, EC 5.1.3.2
   dTDPglucose <-> dTDP-galactose  (cytosol)
   Genes: NZ_CP016278_1_2403929_2402934